Polyketide sugar unit biosynthesis in Aggregatibacter actinomycetemcomitans ANH9381
Subsystem of Path2Models BMID000000140347, a genome-scale metabolic model of Aggregatibacter actinomycetemcomitans ANH9381. It holds 4 reactions and 10 genes.
The model assigns no subsystems; reactions are grouped by the KEGG pathway of their KEGG reaction, so a group may be only a fragment of its pathway. Arrows are two-way because the pipeline did not curate directions.

reaction | equation | compartment | EC | gene rule | PMID
MNXR19172_i: dTDP-6-deoxy-L-talose:NADP+ 4-oxidoreductase | H(+) + dTDP-4-dehydro-6-deoxy-L-mannose(2-) + NADPH <-> NADP(+) + dTDP-6-deoxy-beta-L-mannose | intracellular | 1.1.1.133, 1.1.1.134 | ANH9381_2089 | -
MNXR20325_i: dTDP-4-dehydro-6-deoxy-D-glucose 3,5-epimerase | dTDP-4-dehydro-6-deoxy-L-mannose(2-) <-> dTDP-4-dehydro-6-deoxy-alpha-D-glucose | intracellular | 5.1.3.13 | ANH9381_2088 | -
MNXR5009_i: dTDPglucose 4,6-hydro-lyase | H2O + dTDP-4-dehydro-6-deoxy-alpha-D-glucose <-> dTDP-alpha-D-glucose | intracellular | 4.2.1.46 | ANH9381_2069 or ANH9381_2070 or ANH9381_2091 or MetaCyc_GHNV_1982_MONOMER or MetaCyc_GHNV_1983_MONOMER or MetaCyc_GHNV_2004_MONOMER | -
MNXR31449_i: dTTP:alpha-D-glucose-1-phosphate thymidylyltransferase | H(+) + diphosphate(3-) + dTDP-alpha-D-glucose <-> H(+) + dTTP(3-) + alpha-D-glucose 1-phosphate(2-) | intracellular | 2.7.7.24, 2.7.7.33 | ANH9381_2090 or MetaCyc_GHNV_2003_MONOMER | -

Genes: ANH9381_2089, ANH9381_2088, ANH9381_2069, ANH9381_2070, ANH9381_2091, MetaCyc_GHNV_1982_MONOMER, MetaCyc_GHNV_1983_MONOMER, MetaCyc_GHNV_2004_MONOMER, ANH9381_2090, MetaCyc_GHNV_2003_MONOMER